1095771.0 (lanl/friendlyNets): Pantothenate and CoA biosynthesis
Organism: Ruminococcus sp. JC304
12 reactions and 8 genes.
The model file names no subsystems; reactions are grouped by the subsystem or pathway that their identifiers have in BiGG, VMH, KEGG or MetaCyc, so a group may be only a fragment of its pathway.

- PAN + ATP -> ADP + H+ + 4-phosphopantothenate in the cytosol. ATP:pantothenate 4'-phosphotransferase (EC 2.7.1.33), encoded by MCR5729093.1.
- CTP + L-Cysteine + 4-phosphopantothenate -> (R)-4'-Phosphopantothenoyl-L-cysteine + PPi + CMP + 2 H+ in the cytosol. (R)-4'-Phosphopantothenate:L-cysteine ligase (EC 6.3.2.5), encoded by MCR5729094.1.
- H+ + (R)-4'-Phosphopantothenoyl-L-cysteine -> CO2 + Phosphopantetheine in the cytosol. N-[(R)-4'-Phosphopantothenoyl]-L-cysteine carboxy-lyase (EC 4.1.1.36), encoded by MCR5729094.1.
- Phosphopantetheine + ATP -> PPi + Dephospho-CoA in the cytosol. ATP:pantetheine-4'-phosphate adenylyltransferase (EC 2.7.7.3), encoded by MCR5729327.1.
- Dephospho-CoA + ATP -> ADP + CoA + H+ in the cytosol. ATP:dephospho-CoA 3'-phosphotransferase (EC 2.7.1.24), encoded by MCR5730279.1.
- ATP + L-Cysteine + 4-phosphopantothenate -> PPi + AMP + 2 H+ + (R)-4'-Phosphopantothenoyl-L-cysteine in the cytosol. (R)-4'-Phosphopantothenate:L-cysteine ligase (EC 6.3.2.5, 6.3.2.51), encoded by MCR5729094.1.
- N-Pantothenoylcysteine + ATP -> ADP + H+ + (R)-4'-Phosphopantothenoyl-L-cysteine in the cytosol. ATP:pantothenate 4'-phosphotransferase (EC 2.7.1.33), encoded by MCR5729093.1.
- Pantetheine + ATP -> ADP + H+ + Phosphopantetheine in the cytosol. ATP:pantothenate 4'-phosphotransferase (EC 2.7.1.33, 2.7.1.34), encoded by MCR5729093.1.
- ALCTT + NADPH + H+ <-> NADP + 2,3-Dihydroxy-isovalerate in the cytosol. 2,3-Dihydroxy-3-methylbutanoate:NADP+ oxidoreductase (isomerizing) (EC 1.1.1.86), encoded by MCR5730580.1 or MCR5730317.1.
- 2,3-Dihydroxy-isovalerate -> 3-Methyl-2-oxobutanoate + H2O in the cytosol. 2,3-Dihydroxy-3-methylbutanoate hydro-lyase (EC 4.2.1.9), encoded by MCR5730316.1.
- H2O + 3-Methyl-2-oxobutanoate + 5-10-Methylenetetrahydrofolate <-> 2-Dehydropantoate + Tetrahydrofolate in the cytosol. 5,10-Methylenetetrahydrofolate:3-methyl-2-oxobutanoate hydroxymethyltransferase (EC 2.1.2.11), encoded by MCR5729251.1.
- CoA + apo-ACP -> Adenosine 3-5-bisphosphate + ACP in the cytosol. CoA:apo-[acyl-carrier-protein] pantetheinephosphotransferase (EC 2.7.8.-, 2.7.8.7), no gene assigned.